modelPP_SOD (edkerk/pcSecYeastSpecies): Reactions with no subsystem (part 12 of 128)
Organism: Komagataella phaffii GS115
18082 reactions and 849 genes.

1979. glycine-cleavage complex (lipoylprotein), mitochondrial (GCCam_no_3_fwd)
   H+ + Glycine + Lipoylprotein → CO2 + S-Aminomethyldihydrolipoylprotein  (mitochondrion)
   Genes: PAS_chr2-2_0492

1980. glycine-cleavage complex (lipoylprotein), mitochondrial (GCCam_no_3_rvs)
   CO2 + S-Aminomethyldihydrolipoylprotein → H+ + Glycine + Lipoylprotein  (mitochondrion)
   Genes: PAS_chr2-2_0492

1981. glycine-cleavage complex (lipoylprotein), mitochondrial (GCCam_no_4_fwd)
   H+ + Glycine + Lipoylprotein → CO2 + S-Aminomethyldihydrolipoylprotein  (mitochondrion)
   Genes: PAS_FragB_0009

1982. glycine-cleavage complex (lipoylprotein), mitochondrial (GCCam_no_4_rvs)
   CO2 + S-Aminomethyldihydrolipoylprotein → H+ + Glycine + Lipoylprotein  (mitochondrion)
   Genes: PAS_FragB_0009

1983. glycine-cleavage complex (lipoylprotein), mitochondrial (GCCcm_no_1_rvs)
   H+ + NADH + Lipoylprotein → NAD+ + Dihydrolipoylprotein  (mitochondrion)
   Genes: PAS_FragB_0053

1984. glycine-cleavage complex (lipoylprotein), mitochondrial (GCCcm_no_2_fwd)
   NAD+ + Dihydrolipoylprotein → H+ + NADH + Lipoylprotein  (mitochondrion)
   Genes: PAS_chr2-2_0048

1985. glycine-cleavage complex (lipoylprotein), mitochondrial (GCCcm_no_2_rvs)
   H+ + NADH + Lipoylprotein → NAD+ + Dihydrolipoylprotein  (mitochondrion)
   Genes: PAS_chr2-2_0048

1986. glycine-cleavage complex (lipoylprotein), mitochondrial (GCCcm_no_3_fwd)
   NAD+ + Dihydrolipoylprotein → H+ + NADH + Lipoylprotein  (mitochondrion)
   Genes: PAS_chr2-2_0492

1987. glycine-cleavage complex (lipoylprotein), mitochondrial (GCCcm_no_3_rvs)
   H+ + NADH + Lipoylprotein → NAD+ + Dihydrolipoylprotein  (mitochondrion)
   Genes: PAS_chr2-2_0492

1988. glycine-cleavage complex (lipoylprotein), mitochondrial (GCCcm_no_4_fwd)
   NAD+ + Dihydrolipoylprotein → H+ + NADH + Lipoylprotein  (mitochondrion)
   Genes: PAS_FragB_0009

1989. glycine-cleavage complex (lipoylprotein), mitochondrial (GCCcm_no_4_rvs)
   H+ + NADH + Lipoylprotein → NAD+ + Dihydrolipoylprotein  (mitochondrion)
   Genes: PAS_FragB_0009

1990. glycine-cleavage complex (lipoylprotein) irreversible, mitochondrial (GCCbim_no_2_fwd)
   Tetrahydrofolate + S-Aminomethyldihydrolipoylprotein → 5,10-Methylenetetrahydrofolate + Ammonium + Dihydrolipoylprotein  (mitochondrion)
   Genes: PAS_chr2-2_0048

1991. glycine-cleavage complex (lipoylprotein) irreversible, mitochondrial (GCCbim_no_3_fwd)
   Tetrahydrofolate + S-Aminomethyldihydrolipoylprotein → 5,10-Methylenetetrahydrofolate + Ammonium + Dihydrolipoylprotein  (mitochondrion)
   Genes: PAS_chr2-2_0492

1992. glycine-cleavage complex (lipoylprotein) irreversible, mitochondrial (GCCbim_no_4_fwd)
   Tetrahydrofolate + S-Aminomethyldihydrolipoylprotein → 5,10-Methylenetetrahydrofolate + Ammonium + Dihydrolipoylprotein  (mitochondrion)
   Genes: PAS_FragB_0009

1993. leucyl-tRNA synthetase, mitochondrial (LEUTRSm_no_1_fwd)
   ATP + L-Leucine + tRNA(Leu) → Diphosphate + AMP + L-Leucyl-tRNA(Leu)  (mitochondrion)
   Genes: PAS_chr1-4_0534

1994. isoleucyl-tRNA synthetase, mitochondrial (ILETRSm_no_1_fwd)
   ATP + L-Isoleucine + tRNA(Ile) → Diphosphate + AMP + L-Isoleucyl-tRNA(Ile)  (mitochondrion)
   Genes: PAS_chr2-1_0123

1995. Alanyl-tRNA synthetase (ALATRSm)
   ATP + L-Alanine + tRNA(Ala) → Diphosphate + AMP + L-Alanyl-tRNA(Ala)  (mitochondrion)

1996. D-arabitol dehydrogenase (D-ribulose-forming) (DABTDEH)
   H+ + NADH + D-ribulose → NAD+ + D-Arabitol  (cytoplasm) Closed in the default model.

1997. Ubiquitin of protein (ERAD4M)
   H2O + ATP + Ubiquitin → Diphosphate + H+ + AMP + Ubiquitin_for_Transfer  (cytoplasm)

1998. O-linked mannosyl transferase (OPMT1_no_1_fwd)
   GDP-D-mannose + (Man)1 (Ser/Thr)1 → GDP + (Man)2 (Ser/Thr)1  (Golgi)
   Genes: PAS_chr2-1_0256

1999. O-linked mannosyl transferase (OPMT2_no_1_fwd)
   GDP-D-mannose + (Man)2 (Ser/Thr)1 → GDP + (Man)3 (Ser/Thr)1  (Golgi)
   Genes: PAS_chr2-1_0256

2000. O-glycan contribution to mannan (Oglycmann)
   (Man)3 (Ser/Thr)1 → 3 Mannan  (Golgi)

2001. O-linked mannosyl transferase (OPMT2_no_2_fwd)
   GDP-D-mannose + (Man)2 (Ser/Thr)1 → GDP + (Man)3 (Ser/Thr)1  (Golgi)
   Genes: PAS_chr2-1_0212

2002. O-linked mannosyl transferase (OPMT2_no_3_fwd)
   GDP-D-mannose + (Man)2 (Ser/Thr)1 → GDP + (Man)3 (Ser/Thr)1  (Golgi)
   Genes: PAS_chr4_0777

2003. O-linked mannosyl transferase (OPMT2_no_4_fwd)
   GDP-D-mannose + (Man)2 (Ser/Thr)1 → GDP + (Man)3 (Ser/Thr)1  (Golgi)
   Genes: PAS_chr1-1_0286

2004. O-linked mannosyl transferase (OPMT2_no_5_fwd)
   GDP-D-mannose + (Man)2 (Ser/Thr)1 → GDP + (Man)3 (Ser/Thr)1  (Golgi)
   Genes: PAS_chr1-3_0138

2005. O-linked mannosyl transferase (OPMT2_no_6_fwd)
   GDP-D-mannose + (Man)2 (Ser/Thr)1 → GDP + (Man)3 (Ser/Thr)1  (Golgi)
   Genes: PAS_chr3_0215

2006. O-linked mannosyl transferase (OPMT1_no_2_fwd)
   GDP-D-mannose + (Man)1 (Ser/Thr)1 → GDP + (Man)2 (Ser/Thr)1  (Golgi)
   Genes: PAS_chr2-1_0212

2007. O-linked mannosyl transferase (OPMT1_no_3_fwd)
   GDP-D-mannose + (Man)1 (Ser/Thr)1 → GDP + (Man)2 (Ser/Thr)1  (Golgi)
   Genes: PAS_chr4_0777

2008. O-linked mannosyl transferase (OPMT1_no_4_fwd)
   GDP-D-mannose + (Man)1 (Ser/Thr)1 → GDP + (Man)2 (Ser/Thr)1  (Golgi)
   Genes: PAS_chr1-1_0286

2009. O-linked mannosyl transferase (OPMT1_no_5_fwd)
   GDP-D-mannose + (Man)1 (Ser/Thr)1 → GDP + (Man)2 (Ser/Thr)1  (Golgi)
   Genes: PAS_chr1-3_0138

2010. O-linked mannosyl transferase (OPMT1_no_6_fwd)
   GDP-D-mannose + (Man)1 (Ser/Thr)1 → GDP + (Man)2 (Ser/Thr)1  (Golgi)
   Genes: PAS_chr3_0215

2011. Carbonate dehydratase (HCO3DH_no_1_rvs)
   H2O + CO2 → H+ + Bicarbonate  (mitochondrion)
   Genes: PAS_chr4_0578

2012. sphingoid base-phosphate phosphatase (sphingosine 1-phosphate), endoplasmic reticulum (SBPP3er_no_1_fwd)
   H2O + sphingosine 1-phosphate → Phosphate + sphingosine  (endoplasmic reticulum)
   Genes: PAS_chr3_0597

2013. Glycolipid 1,6-alpha-D-mannosyltransferase, Golgi apparatus (G16MTg_no_1_fwd)
   GDP-D-mannose + beta-D-Mannosyldiacetylchitobiosyldiphosphodolichol → GDP + H+ + alpha-D-mannosyl-beta-D-mannosyl-diacetylchitobiosyldiphosphodolichol  (Golgi)
   Genes: PAS_chr3_1162

2014. Glycolipid 1,3-alpha-D-mannosyltransferase, Golgi apparatus (G13MTg_no_1_fwd)
   GDP-D-mannose + alpha-D-mannosyl-beta-D-mannosyl-diacetylchitobiosyldiphosphodolichol → GDP + H+ + (alpha-D-mannosyl)2-beta-D-mannosyl-diacetylchitobiosyldiphosphodolichol  (Golgi)
   Genes: PAS_chr3_1162

2015. Glycolipid 1,2-alpha-D-mannosyltransferase, Golgi apparatus (G12MT1g_no_1_fwd)
   GDP-D-mannose + (alpha-D-mannosyl)2-beta-D-mannosyl-diacetylchitobiosyldiphosphodolichol → GDP + H+ + (alpha-D-mannosyl)3-beta-D-mannosyl-diacetylchitodiphosphodolichol  (Golgi)
   Genes: PAS_chr3_1162

2016. Glycolipid 1,2-alpha-D-mannosyltransferase, Golgi apparatus (G12MT2g_no_1_fwd)
   GDP-D-mannose + (alpha-D-mannosyl)3-beta-D-mannosyl-diacetylchitodiphosphodolichol → GDP + H+ + (alpha-D-Mannosyl)4-beta-D-mannosyl-diacetylchitobiosyldiphosphodolichol  (Golgi)
   Genes: PAS_chr3_1162

2017. Glycolipid 1,2-alpha-D-mannosyltransferase, Golgi apparatus (G12MT2g_no_2_fwd)
   GDP-D-mannose + (alpha-D-mannosyl)3-beta-D-mannosyl-diacetylchitodiphosphodolichol → GDP + H+ + (alpha-D-Mannosyl)4-beta-D-mannosyl-diacetylchitobiosyldiphosphodolichol  (Golgi)
   Genes: PAS_chr2-2_0201

2018. Glycolipid 1,2-alpha-D-mannosyltransferase, Golgi apparatus (G12MT2g_no_3_fwd)
   GDP-D-mannose + (alpha-D-mannosyl)3-beta-D-mannosyl-diacetylchitodiphosphodolichol → GDP + H+ + (alpha-D-Mannosyl)4-beta-D-mannosyl-diacetylchitobiosyldiphosphodolichol  (Golgi)
   Genes: PAS_chr1-4_0050

2019. Glycolipid 1,2-alpha-D-mannosyltransferase, Golgi apparatus (G12MT2g_no_4_fwd)
   GDP-D-mannose + (alpha-D-mannosyl)3-beta-D-mannosyl-diacetylchitodiphosphodolichol → GDP + H+ + (alpha-D-Mannosyl)4-beta-D-mannosyl-diacetylchitobiosyldiphosphodolichol  (Golgi)
   Genes: PAS_chr2-2_0105

2020. Glycolipid 1,2-alpha-D-mannosyltransferase, Golgi apparatus (G12MT1g_no_2_fwd)
   GDP-D-mannose + (alpha-D-mannosyl)2-beta-D-mannosyl-diacetylchitobiosyldiphosphodolichol → GDP + H+ + (alpha-D-mannosyl)3-beta-D-mannosyl-diacetylchitodiphosphodolichol  (Golgi)
   Genes: PAS_chr2-2_0201

2021. Glycolipid 1,2-alpha-D-mannosyltransferase, Golgi apparatus (G12MT1g_no_3_fwd)
   GDP-D-mannose + (alpha-D-mannosyl)2-beta-D-mannosyl-diacetylchitobiosyldiphosphodolichol → GDP + H+ + (alpha-D-mannosyl)3-beta-D-mannosyl-diacetylchitodiphosphodolichol  (Golgi)
   Genes: PAS_chr1-4_0050

2022. Glycolipid 1,2-alpha-D-mannosyltransferase, Golgi apparatus (G12MT1g_no_4_fwd)
   GDP-D-mannose + (alpha-D-mannosyl)2-beta-D-mannosyl-diacetylchitobiosyldiphosphodolichol → GDP + H+ + (alpha-D-mannosyl)3-beta-D-mannosyl-diacetylchitodiphosphodolichol  (Golgi)
   Genes: PAS_chr2-2_0105

2023. Glycolipid 1,3-alpha-D-mannosyltransferase, Golgi apparatus (G13MTg_no_2_fwd)
   GDP-D-mannose + alpha-D-mannosyl-beta-D-mannosyl-diacetylchitobiosyldiphosphodolichol → GDP + H+ + (alpha-D-mannosyl)2-beta-D-mannosyl-diacetylchitobiosyldiphosphodolichol  (Golgi)
   Genes: PAS_chr2-2_0201

2024. Glycolipid 1,3-alpha-D-mannosyltransferase, Golgi apparatus (G13MTg_no_3_fwd)
   GDP-D-mannose + alpha-D-mannosyl-beta-D-mannosyl-diacetylchitobiosyldiphosphodolichol → GDP + H+ + (alpha-D-mannosyl)2-beta-D-mannosyl-diacetylchitobiosyldiphosphodolichol  (Golgi)
   Genes: PAS_chr1-4_0050

2025. Glycolipid 1,3-alpha-D-mannosyltransferase, Golgi apparatus (G13MTg_no_4_fwd)
   GDP-D-mannose + alpha-D-mannosyl-beta-D-mannosyl-diacetylchitobiosyldiphosphodolichol → GDP + H+ + (alpha-D-mannosyl)2-beta-D-mannosyl-diacetylchitobiosyldiphosphodolichol  (Golgi)
   Genes: PAS_chr2-2_0105

2026. Glycolipid 1,6-alpha-D-mannosyltransferase, Golgi apparatus (G16MTg_no_2_fwd)
   GDP-D-mannose + beta-D-Mannosyldiacetylchitobiosyldiphosphodolichol → GDP + H+ + alpha-D-mannosyl-beta-D-mannosyl-diacetylchitobiosyldiphosphodolichol  (Golgi)
   Genes: PAS_chr2-2_0201

2027. Glycolipid 1,6-alpha-D-mannosyltransferase, Golgi apparatus (G16MTg_no_3_fwd)
   GDP-D-mannose + beta-D-Mannosyldiacetylchitobiosyldiphosphodolichol → GDP + H+ + alpha-D-mannosyl-beta-D-mannosyl-diacetylchitobiosyldiphosphodolichol  (Golgi)
   Genes: PAS_chr1-4_0050

2028. Glycolipid 1,6-alpha-D-mannosyltransferase, Golgi apparatus (G16MTg_no_4_fwd)
   GDP-D-mannose + beta-D-Mannosyldiacetylchitobiosyldiphosphodolichol → GDP + H+ + alpha-D-mannosyl-beta-D-mannosyl-diacetylchitobiosyldiphosphodolichol  (Golgi)
   Genes: PAS_chr2-2_0105

2029. D-arabinose 1-dehydrogenase (NAD-dependent) (ARAB1D1_no_1_fwd)
   NAD+ + D-Arabinose → H+ + NADH + D-Arabinono-1,4-lactone  (cytoplasm)
   Genes: PAS_chr2-1_0775

2030. D-arabinono-1,4-lactone oxidase (ARAB14LO_no_1_fwd)
   Oxygen + D-Arabinono-1,4-lactone → H2O2 + D-erythro-Ascorbate  (cytoplasm)
   Genes: PAS_chr2-1_0197

2031. D-arabinono-1,4-lactone oxidase (ARAB14LO_no_1_rvs)
   H2O2 + D-erythro-Ascorbate → Oxygen + D-Arabinono-1,4-lactone  (cytoplasm)
   Genes: PAS_chr2-1_0197

2032. Dihydroneopterin monophosphate dephosphorylase (DNMPPA_no_1_fwd)
   H2O + Dihydroneopterin monophosphate → Phosphate + Dihydroneopterin  (cytoplasm)
   Genes: PAS_chr4_0405

2033. 3',5'-cyclic-nucleotide phosphodiesterase (PDE2_no_1_fwd)
   H2O + 3',5'-Cyclic dAMP → H+ + dAMP  (cytoplasm)
   Genes: PAS_FragB_0008

2034. phospholipase B (phosphatidylcholine), yeast-specific (extracellular) (pla2_2e_no_1_fwd)
   H2O + Phosphatidylcholine, yeast-specific → H+ + Average fatty acid + 1-Acyl-sn-glycerol-3-phosphocholine, yeast-specific  (extracellular)
   Genes: PAS_chr4_0153

2035. phospholipase B (1-Acyl-sn-glycerol-3-phosphocholine), yeast-specific (extracellular) (plbpc_ppe2_no_1_fwd)
   H2O + 1-Acyl-sn-glycerol-3-phosphocholine, yeast-specific → H+ + Average fatty acid + sn-glycero-3-Phosphocholine  (extracellular)
   Genes: PAS_chr4_0153

2036. phospholipase B (1-Acyl-sn-glycerol-3-phosphocholine), yeast-specific (extracellular) (plbpc_ppe2_no_2_fwd)
   H2O + 1-Acyl-sn-glycerol-3-phosphocholine, yeast-specific → H+ + Average fatty acid + sn-glycero-3-Phosphocholine  (extracellular)
   Genes: PAS_chr1-1_0009

2037. phospholipase B (phosphatidylcholine), yeast-specific (extracellular) (pla2_2e_no_2_fwd)
   H2O + Phosphatidylcholine, yeast-specific → H+ + Average fatty acid + 1-Acyl-sn-glycerol-3-phosphocholine, yeast-specific  (extracellular)
   Genes: PAS_chr2-1_0466

2038. L-sorbitol dehydrogenase (L-sorbose-producing) (SBTD_L_no_1_fwd)
   NAD+ + L-Sorbitol → H+ + NADH + L-Sorbose  (cytoplasm)
   Genes: PAS_chr1-1_0490

2039. episterol ester hydrolase, yeast-specific (extracellular) (EPISTESTH_Ppe_no_1_fwd)
   H2O + episterol ester, yeast-specific → H+ + Average fatty acid + episterol  (extracellular)
   Genes: PAS_chr2-1_0409

2040. ergosterol ester hydrolase, yeast-specific (extracellular) (ERGSTESTH_Ppe_no_1_fwd)
   H2O + ergosterol ester, yeast-specific → H+ + Average fatty acid + Ergosterol  (extracellular)
   Genes: PAS_chr2-1_0409

2041. fecosterol ester hydrolase, yeast-specific (extracellular (FECOSTESTH_Ppe_no_1_fwd)
   H2O + fecosterol ester, yeast-specific → H+ + Average fatty acid + fecosterol  (extracellular)
   Genes: PAS_chr2-1_0409

2042. lanosterol ester hydrolase, yeast-specific (extracellular) (LANOSTESTH_Ppe_no_1_fwd)
   H2O + lanosterol ester, yeast-specific → H+ + Average fatty acid + Lanosterol  (extracellular)
   Genes: PAS_chr2-1_0409

2043. zymosterol ester hydrolase, yeast-specific (extracellular) (ZYMSTESTH_Ppe_no_1_fwd)
   H2O + zymosterol ester, yeast-specific → H+ + Average fatty acid + zymosterol  (extracellular)
   Genes: PAS_chr2-1_0409

2044. Exo-1,3-beta-glucan glucohydrase (13BGHe_no_1_fwd)
   H2O + 1,3-beta-D-Glucan → D-Glucose  (extracellular)
   Genes: PAS_chr2-1_0454

2045. Exo-1,3-beta-glucan glucohydrase (13BGHe_no_2_fwd)
   H2O + 1,3-beta-D-Glucan → D-Glucose  (extracellular)
   Genes: PAS_chr4_0692

2046. acid phosphatase, extracellular (secreted) (ACP1e_no_1_fwd)
   H2O + FMN → Phosphate + Riboflavin  (extracellular)
   Genes: PAS_chr2-1_0103

2047. acetyl-CoA synthetase (ACSp_no_1_fwd)
   CoA + ATP + Acetate → Acetyl-CoA + Diphosphate + AMP  (peroxisome)
   Genes: PAS_chr2-1_0767

2048. carnitine O-acetyltransferase, reverse direction, peroxisomal (CSNATp_no_1_fwd)
   Acetyl-CoA + Carnitine → CoA + O-Acetylcarnitine  (peroxisome)
   Genes: PAS_chr3_0069

2049. carnitine O-acetyltransferase, reverse direction, peroxisomal (CSNATp_no_1_rvs)
   CoA + O-Acetylcarnitine → Acetyl-CoA + Carnitine  (peroxisome)
   Genes: PAS_chr3_0069

2050. citrate synthase (CSp_no_1_fwd)
   H2O + Acetyl-CoA + Oxaloacetate → CoA + H+ + Citrate  (peroxisome)
   Genes: PAS_chr1-1_0475

2051. malate synthase (MALSp_no_1_fwd)
   H2O + Acetyl-CoA + Glyoxylate → CoA + L-Malate + H+  (peroxisome)
   Genes: PAS_chr4_0191

2052. malate dehydrogenase, peroxisomal (MDHp_no_1_fwd)
   NAD+ + L-Malate → Oxaloacetate + H+ + NADH  (peroxisome)
   Genes: PAS_chr4_0815

2053. aspartate transaminase, peroxisomal (ASPTAp_no_1_rvs)
   Oxaloacetate + L-Glutamate → 2-Oxoglutarate + L-Aspartate  (peroxisome)
   Genes: PAS_chr4_0974

2054. L-erythro-4-Hydroxyglutamate:2-oxoglutarate aminotransferase, peroxisomal (EHGLATp_no_1_fwd)
   2-Oxoglutarate + L-erythro-4-Hydroxyglutamate → L-Glutamate + 4-Hydroxy-2-oxoglutarate  (peroxisome)
   Genes: PAS_chr4_0974

2055. tyrosine transaminase, irreversible (peroxisomal) (TYRTAip_no_1_fwd)
   L-Glutamate + 3-(4-Hydroxyphenyl)pyruvate → 2-Oxoglutarate + L-Tyrosine  (peroxisome)
   Genes: PAS_chr4_0974

2056. aspartate transaminase, peroxisomal (ASPTAp_no_1_fwd)
   2-Oxoglutarate + L-Aspartate → Oxaloacetate + L-Glutamate  (peroxisome)
   Genes: PAS_chr4_0974

2057. malate dehydrogenase, peroxisomal (MDHp_no_1_rvs)
   Oxaloacetate + H+ + NADH → NAD+ + L-Malate  (peroxisome)
   Genes: PAS_chr4_0815

2058. adenylate kinase (ADK1_no_1_fwd)
   ATP + AMP → 2 ADP  (cytoplasm)
   Genes: PAS_chr3_0257

2059. adenylate kinase (ADK1_no_1_rvs)
   2 ADP → ATP + AMP  (cytoplasm)
   Genes: PAS_chr3_0257

2060. adentylate kinase (GTP) (ADK3_no_1_fwd)
   AMP + GTP → ADP + GDP  (cytoplasm)
   Genes: PAS_chr3_0257

2061. adentylate kinase (GTP) (ADK3_no_1_rvs)
   ADP + GDP → AMP + GTP  (cytoplasm)
   Genes: PAS_chr3_0257

2062. adentylate kinase (GTP) (ADK3m_no_1_fwd)
   AMP + GTP → ADP + GDP  (mitochondrion)
   Genes: PAS_chr2-1_0111

2063. adentylate kinase (GTP) (ADK3m_no_1_rvs)
   ADP + GDP → AMP + GTP  (mitochondrion)
   Genes: PAS_chr2-1_0111

2064. aldehyde dehydrogenase (indole-3-acetaldehyde, NAD), mitochondrial (ALDD20xm_no_1_fwd)
   H2O + NAD+ + Indole-3-acetaldehyde → 2 H+ + NADH + Indole-3-acetate  (mitochondrion)
   Genes: PAS_chr2-1_0506

2065. aldehyde dehydrogenase (indole-3-acetaldehyde, NAD), mitochondrial (ALDD20xm_no_2_fwd)
   H2O + NAD+ + Indole-3-acetaldehyde → 2 H+ + NADH + Indole-3-acetate  (mitochondrion)
   Genes: PAS_chr3_0987

2066. aldehyde dehydrogenase (indole-3-acetaldehyde, NAD), mitochondrial (ALDD20xm_no_3_fwd)
   H2O + NAD+ + Indole-3-acetaldehyde → 2 H+ + NADH + Indole-3-acetate  (mitochondrion)
   Genes: PAS_chr4_0043

2067. aldehyde dehydrogenase (indole-3-acetaldehyde, NAD), mitochondrial (ALDD20xm_no_4_fwd)
   H2O + NAD+ + Indole-3-acetaldehyde → 2 H+ + NADH + Indole-3-acetate  (mitochondrion)
   Genes: PAS_chr4_0470

2068. aldehyde dehydrogenase (indole-3-acetaldehyde, NADP), mitochondrial (ALDD20ym_no_1_fwd)
   H2O + NADP + Indole-3-acetaldehyde → 2 H+ + NADPH + Indole-3-acetate  (mitochondrion)
   Genes: PAS_chr2-1_0506

2069. aldehyde dehydrogenase (indole-3-acetaldehyde, NADP), mitochondrial (ALDD20ym_no_2_fwd)
   H2O + NADP + Indole-3-acetaldehyde → 2 H+ + NADPH + Indole-3-acetate  (mitochondrion)
   Genes: PAS_chr3_0987

2070. aldehyde dehydrogenase (indole-3-acetaldehyde, NADP), mitochondrial (ALDD20ym_no_3_fwd)
   H2O + NADP + Indole-3-acetaldehyde → 2 H+ + NADPH + Indole-3-acetate  (mitochondrion)
   Genes: PAS_chr4_0043

2071. aldehyde dehydrogenase (indole-3-acetaldehyde, NADP), mitochondrial (ALDD20ym_no_4_fwd)
   H2O + NADP + Indole-3-acetaldehyde → 2 H+ + NADPH + Indole-3-acetate  (mitochondrion)
   Genes: PAS_chr4_0470

2072. aldehyde dehydrogenase (acetylaldehyde, NADP), mitochondrial (ALDD2ym_no_1_fwd)
   H2O + NADP + Acetaldehyde → 2 H+ + NADPH + Acetate  (mitochondrion)
   Genes: PAS_chr2-1_0506

2073. aldehyde dehydrogenase (acetylaldehyde, NADP), mitochondrial (ALDD2ym_no_2_fwd)
   H2O + NADP + Acetaldehyde → 2 H+ + NADPH + Acetate  (mitochondrion)
   Genes: PAS_chr3_0987

2074. aldehyde dehydrogenase (acetylaldehyde, NADP), mitochondrial (ALDD2ym_no_3_fwd)
   H2O + NADP + Acetaldehyde → 2 H+ + NADPH + Acetate  (mitochondrion)
   Genes: PAS_chr4_0043

2075. aldehyde dehydrogenase (acetylaldehyde, NADP), mitochondrial (ALDD2ym_no_4_fwd)
   H2O + NADP + Acetaldehyde → 2 H+ + NADPH + Acetate  (mitochondrion)
   Genes: PAS_chr4_0470

2076. amidase (AMID_no_1_fwd)
   H2O + 4-Guanidinobutanamide → Ammonium + 4-Guanidinobutanoate  (cytoplasm)
   Genes: PAS_chr2-1_0400

2077. amidase (AMID_no_2_fwd)
   H2O + 4-Guanidinobutanamide → Ammonium + 4-Guanidinobutanoate  (cytoplasm)
   Genes: PAS_chr3_0283

2078. amidase (AMID2_no_1_fwd)
   H2O + 2-Phenylacetamide → Ammonium + Phenylacetate  (cytoplasm)
   Genes: PAS_chr3_0283

2079. AMP nucleosidase (AMPN_no_1_fwd)
   H2O + AMP → Adenine + alpha-D-Ribose 5-phosphate  (cytoplasm)
   Genes: PAS_c121_0009

2080. arabinose reductase (ARABR_no_1_fwd)
   H+ + NADPH + L-Arabinose → NADP + L-Arabinitol  (cytoplasm)
   Genes: PAS_chr2-1_0573

2081. arabinose reductase (ARABR_no_2_fwd)
   H+ + NADPH + L-Arabinose → NADP + L-Arabinitol  (cytoplasm)
   Genes: PAS_chr3_0744

2082. L-asparaginase, extracellular (ASNNe_no_1_fwd)
   H2O + L-Asparagine → Ammonium + L-Aspartate  (extracellular)
   Genes: PAS_chr2-2_0481

2083. ATP adenylyltransferase (ATPATF2_no_1_fwd)
   H+ + ADP + GTP → Phosphate + P1-(5'-adenosyl),P4-(5'-guanosyl) tetraphosphate  (cytoplasm)
   Genes: PAS_chr1-1_0323

2084. ATP adenylyltransferase (ATPATF3_no_1_fwd)
   H+ + GDP + GTP → Phosphate + P1,P4-Bis(5'-guanosyl) tetraphosphate  (cytoplasm)
   Genes: PAS_chr1-1_0323

2085. ATP diphosphohydrolase (ATPH1_no_1_fwd)
   2 H2O + ATP → 2 H+ + 2 Phosphate + AMP  (cytoplasm)
   Genes: PAS_chr1-1_0063

2086. cystathione b-lyase, peroxisomal (CYSTLp_no_1_fwd)
   H2O + L-Cystathionine → Ammonium + Pyruvate + L-Homocysteine  (peroxisome)
   Genes: PAS_chr2-1_0358

2087. deoxycytidine deaminase (DCYTD_no_1_fwd)
   H2O + H+ + Deoxycytidine → Ammonium + Deoxyuridine  (cytoplasm)
   Genes: PAS_chr3_0726

2088. 2-dehydropantoate 2-reductase, mitochondrial (DPRm_no_1_fwd)
   H+ + NADPH + 2-Dehydropantoate → NADP + (R)-Pantoate  (mitochondrion)
   Genes: PAS_chr1-1_0432

2089. Deoxyribokinase (DRBK_no_1_fwd)
   ATP + Deoxyribose → H+ + ADP + 2-Deoxy-D-ribose 5-phosphate  (cytoplasm)
   Genes: PAS_chr3_0604

2090. fatty-acid--CoA ligase (tetradecenoate) (FACOAL141_no_1_fwd)
   ATP + CoA + tetradecenoate → Diphosphate + AMP + Tetradecenoyl-CoA  (cytoplasm)
   Genes: PAS_chr2-1_0785

2091. fatty-acid--CoA ligase (hexadecenoate) (FACOAL161_no_1_fwd)
   ATP + CoA + Hexadecenoate → Diphosphate + AMP + Hexadecenoyl-CoA  (cytoplasm)
   Genes: PAS_chr2-1_0785

2092. hydroxyacylglutathione hydrolase, mitochondrial (GLYOXm_no_1_fwd)
   H2O + (R)-S-Lactoylglutathione → H+ + Reduced glutathione + D-Lactate  (mitochondrion)
   Genes: PAS_chr3_0783

2093. glutathione peroxidase, mitochondria (GTHPm_no_1_fwd)
   H2O2 + 2 Reduced glutathione → 2 H2O + Oxidized glutathione  (mitochondrion)
   Genes: PAS_chr1-4_0207

2094. glutathione oxidoreductase (GTHOm_no_1_fwd)
   H+ + NADPH + Oxidized glutathione → NADP + 2 Reduced glutathione  (mitochondrion)
   Genes: PAS_chr1-4_0207

2095. glutathione peroxidase, mitochondria (GTHPm_no_2_fwd)
   H2O2 + 2 Reduced glutathione → 2 H2O + Oxidized glutathione  (mitochondrion)
   Genes: PAS_chr2-2_0382

2096. glutathione oxidoreductase (GTHOm_no_2_fwd)
   H+ + NADPH + Oxidized glutathione → NADP + 2 Reduced glutathione  (mitochondrion)
   Genes: PAS_chr3_1011

2097. D-lactate dehydrogenase, mitochondrial (D_LACDm_no_1_fwd)
   2 Ferricytochrome c + D-Lactate → 2 H+ + Pyruvate + 2 Ferrocytochrome C  (mitochondrion)
   Genes: PAS_chr3_0674

2098. Cytochrome c peroxidase, mitochondrial (CCP2m_no_1_fwd)
   2 H+ + H2O2 + 2 Ferrocytochrome C → 2 H2O + 2 Ferricytochrome c  (mitochondrion)
   Genes: PAS_chr2-2_0127

2099. L-Lactate dehydrogenase, mitochondrial (L_LACDm_no_1_fwd)
   2 Ferricytochrome c + L-Lactate → 2 H+ + Pyruvate + 2 Ferrocytochrome C  (mitochondrion)
   Genes: PAS_chr3_0674

2100. Cytochrome c peroxidase, mitochondrial (CCP2m_no_2_fwd)
   2 H+ + H2O2 + 2 Ferrocytochrome C → 2 H2O + 2 Ferricytochrome c  (mitochondrion)
   Genes: PAS_chr2-1_0115

2101. L-Lactate dehydrogenase, mitochondrial (L_LACDm_no_2_fwd)
   2 Ferricytochrome c + L-Lactate → 2 H+ + Pyruvate + 2 Ferrocytochrome C  (mitochondrion)
   Genes: PAS_chr3_1021

2102. Cytochrome c peroxidase, mitochondrial (CCP2m_no_3_fwd)
   2 H+ + H2O2 + 2 Ferrocytochrome C → 2 H2O + 2 Ferricytochrome c  (mitochondrion)
   Genes: PAS_chr4_0018

2103. D-lactate dehydrogenase, mitochondrial (D_LACDm_no_2_fwd)
   2 Ferricytochrome c + D-Lactate → 2 H+ + Pyruvate + 2 Ferrocytochrome C  (mitochondrion)
   Genes: PAS_chr3_1021

2104. D-lactate dehydrogenase, mitochondrial (D_LACDm_no_3_fwd)
   2 Ferricytochrome c + D-Lactate → 2 H+ + Pyruvate + 2 Ferrocytochrome C  (mitochondrion)
   Genes: PAS_chr4_0018

2105. homocitrate synthase (HCITSn_no_1_fwd)
   H2O + 2-Oxoglutarate + Acetyl-CoA → H+ + CoA + Homocitrate  (nucleus)
   Genes: PAS_chr1-1_0313

2106. hydroxymethylpyrimidine kinase (ATP) (HMPK1_no_1_fwd)
   ATP + 4-Amino-5-hydroxymethyl-2-methylpyrimidine → H+ + ADP + 4-Amino-2-methyl-5-phosphomethylpyrimidine  (cytoplasm)
   Genes: PAS_chr3_0842

2107. hydroxymethylpyrimidine kinase (ATP) (HMPK1_no_2_fwd)
   ATP + 4-Amino-5-hydroxymethyl-2-methylpyrimidine → H+ + ADP + 4-Amino-2-methyl-5-phosphomethylpyrimidine  (cytoplasm)
   Genes: PAS_chr1-4_0141

2108. L-hydroxyproline reductase (NADP) (HPROb_no_1_fwd)
   2 H+ + NADPH + L-1-Pyrroline-3-hydroxy-5-carboxylate → NADP + trans-4-Hydroxy-L-proline  (cytoplasm)
   Genes: PAS_chr4_0398

2109. L-hydroxyproline dehydrogenase (NAD), mitochondrial (HPROxm_no_1_fwd)
   NAD+ + trans-4-Hydroxy-L-proline → 2 H+ + NADH + L-1-Pyrroline-3-hydroxy-5-carboxylate  (mitochondrion)
   Genes: PAS_chr2-2_0496

2110. L-1-pyrroline-3-hydroxy-5-carboxylate dehydrogenase (PHCDm_no_1_fwd)
   2 H2O + NAD+ + L-1-Pyrroline-3-hydroxy-5-carboxylate → H+ + NADH + L-erythro-4-Hydroxyglutamate  (mitochondrion)
   Genes: PAS_chr2-2_0496

2111. L-4-hydroxyglutamate semialdehyde dehydrogenase, mitochondrial (4HGLSDm_no_1_rvs)
   2 H+ + NADH + L-erythro-4-Hydroxyglutamate → H2O + NAD+ + L-4-Hydroxyglutamate semialdehyde  (mitochondrion)
   Genes: PAS_chr2-2_0496

2112. L-4-hydroxyglutamate semialdehyde dehydrogenase, mitochondrial (4HGLSDm_no_1_fwd)
   H2O + NAD+ + L-4-Hydroxyglutamate semialdehyde → 2 H+ + NADH + L-erythro-4-Hydroxyglutamate  (mitochondrion)
   Genes: PAS_chr2-2_0496

2113. L-hydroxyproline dehydrogenase (NADP), mitochondrial (HPROym_no_1_fwd)
   NADP + trans-4-Hydroxy-L-proline → 2 H+ + NADPH + L-1-Pyrroline-3-hydroxy-5-carboxylate  (mitochondrion)
   Genes: PAS_chr2-2_0496

2114. Isocitrate dehydrogenase (NADP+) (ICDHyp_no_1_fwd)
   Isocitrate + NADP → 2-Oxoglutarate + NADPH + CO2  (peroxisome)
   Genes: PAS_chr2-1_0580

2115. inositol-1,4,5-triphosphate 6-kinase, nucleus (MI145P6Kn_no_1_fwd)
   ATP + 1D-myo-Inositol 1,4,5-trisphosphate → ADP + H+ + 1D-myo-Inositol 1,4,5,6-tetrakisphosphate  (nucleus)
   Genes: PAS_chr1-4_0293

2116. inositol-1,4,5,6- tetrakisphosphate 3-kinase, nucleus (MI1456PKn_no_1_fwd)
   ATP + 1D-myo-Inositol 1,4,5,6-tetrakisphosphate → ADP + H+ + 1D-myo-Inositol 1,3,4,5,6-pentakisphosphate  (nucleus)
   Genes: PAS_chr1-4_0293

2117. inositol-1,3,4,5,6-pentakisphosphate 2-kinase, nuclear (MI13456PKn_no_1_fwd)
   ATP + 1D-myo-Inositol 1,3,4,5,6-pentakisphosphate → ADP + H+ + myo-Inositol hexakisphosphate  (nucleus)
   Genes: PAS_chr3_0630

2118. inositol-1,4,5-trisphosphate 3-kinase, nucleus (MI145PKn_no_1_fwd)
   ATP + 1D-myo-Inositol 1,4,5-trisphosphate → ADP + H+ + 1D-myo-Inositol 1,3,4,5-tetrakisphosphate  (nucleus)
   Genes: PAS_chr1-4_0293

2119. inositol-1,3,4,5-triphosphate 6-kinase, nucleus (MI1345PKn_no_1_fwd)
   ATP + 1D-myo-Inositol 1,3,4,5-tetrakisphosphate → ADP + H+ + 1D-myo-Inositol 1,3,4,5,6-pentakisphosphate  (nucleus)
   Genes: PAS_chr1-4_0293

2120. NADH dehydrogenase, mitochondrial (NADH2_u6m_no_1_fwd)
   H+ + NADH + Ubiquinone-6 → NAD+ + Ubiquinol-6  (mitochondrion)
   Genes: PAS_chr1-4_0299

2121. NADH dehydrogenase, mitochondrial (NADH2_u6m_no_2_fwd)
   H+ + NADH + Ubiquinone-6 → NAD+ + Ubiquinol-6  (mitochondrion)
   Genes: PAS_chr3_1119

2122. nucleoside-diphosphatase (ADP) (NDP1_no_1_fwd)
   H2O + ADP → H+ + Phosphate + AMP  (cytoplasm)
   Genes: PAS_chr1-1_0063

2123. nucleoside-diphosphatase (GDP), Golgi (NDP3g_no_1_fwd)
   H2O + GDP → Phosphate + H+ + GMP  (Golgi)
   Genes: PAS_chr4_0021

2124. nicotinate-nucleotide diphosphorylase (carboxylating), mitochondrial (NNDPRm_no_1_fwd)
   2 H+ + 5-Phospho-alpha-D-ribose 1-diphosphate + Quinolinate → Diphosphate + CO2 + Nicotinate D-ribonucleotide  (mitochondrion)
   Genes: PAS_chr3_0915

2125. nitrilase (NTRLASE2_no_1_fwd)
   2 H2O + alpha-Aminopropiononitrile → Ammonium + L-Alanine  (cytoplasm)
   Genes: PAS_chr2-1_0037

2126. nitrilase (NTRLASE2_no_2_fwd)
   2 H2O + alpha-Aminopropiononitrile → Ammonium + L-Alanine  (cytoplasm)
   Genes: PAS_chr2-2_0070

2127. nitrilase (NTRLASE2_no_3_fwd)
   2 H2O + alpha-Aminopropiononitrile → Ammonium + L-Alanine  (cytoplasm)
   Genes: PAS_chr3_0743

2128. nitrilase (NTRLASE3_no_1_fwd)
   2 H2O + gamma-Amino-gamma-cyanobutanoate → Ammonium + L-Glutamate  (cytoplasm)
   Genes: PAS_chr2-1_0037

2129. nitrilase (NTRLASE3_no_2_fwd)
   2 H2O + gamma-Amino-gamma-cyanobutanoate → Ammonium + L-Glutamate  (cytoplasm)
   Genes: PAS_chr2-2_0070

2130. nitrilase (NTRLASE3_no_3_fwd)
   2 H2O + gamma-Amino-gamma-cyanobutanoate → Ammonium + L-Glutamate  (cytoplasm)
   Genes: PAS_chr3_0743

2131. 2-oxo-4-methyl-3-carboxypentanoate decarboxylation (OMCDCm_no_1_fwd)
   H+ + 3-Carboxy-4-methyl-2-oxopentanoate → CO2 + 4-Methyl-2-oxopentanoate  (mitochondrion)
   Genes: PAS_chr4_0248

2132. 3',5'-cyclic-nucleotide phosphodiesterase (PDE3_no_1_fwd)
   H2O + 3',5'-Cyclic IMP → H+ + IMP  (cytoplasm)
   Genes: PAS_FragB_0008

2133. 3',5'-cyclic-nucleotide phosphodiesterase (PDE5_no_1_fwd)
   H2O + 3',5'-Cyclic CMP → H+ + CMP  (cytoplasm)
   Genes: PAS_FragB_0008

2134. Phosphofructokinase (PFK_2_no_1_fwd)
   ATP + D-Tagatose 6-phosphate → H+ + ADP + D-Tagatose 1,6-biphosphate  (cytoplasm)
   Genes: PAS_chr1-4_0047 and PAS_chr2-1_0402

2135. poylamine oxidase (POLYAO2_no_1_fwd)
   H2O + Oxygen + N1-Acetylspermine → H2O2 + 3-Aminopropanal + N1-Acetylspermidine  (cytoplasm)
   Genes: PAS_chr3_0922

2136. polyamine oxidase (POLYAO_no_1_fwd)
   H2O + Oxygen + N1-Acetylspermidine → H2O2 + 3-Aminopropanal + N-Acetylputrescine  (cytoplasm)
   Genes: PAS_chr3_0922

2137. riboflavin kinase, mitochondrial (RBFKm_no_1_fwd)
   ATP + Riboflavin → H+ + ADP + FMN  (mitochondrion)
   Genes: PAS_chr4_0996

2138. ribonucleoside-diphosphate reductase, nuclear (RNDR1n_no_1_fwd)
   ADP + Reduced thioredoxin → H2O + dADP + Oxidized thioredoxin  (nucleus)
   Genes: PAS_chr4_0284

2139. ribonucleoside-diphosphate reductase, nuclear (RNDR1n_no_2_fwd)
   ADP + Reduced thioredoxin → H2O + dADP + Oxidized thioredoxin  (nucleus)
   Genes: PAS_chr4_0197 and PAS_chr1-1_0282

2140. ribonucleoside-diphosphate reductase (GDP), nuclear (RNDR2n_no_1_fwd)
   Reduced thioredoxin + GDP → H2O + Oxidized thioredoxin + dGDP  (nucleus)
   Genes: PAS_chr4_0284

2141. ribonucleoside-diphosphate reductase (GDP), nuclear (RNDR2n_no_2_fwd)
   Reduced thioredoxin + GDP → H2O + Oxidized thioredoxin + dGDP  (nucleus)
   Genes: PAS_chr4_0197 and PAS_chr1-1_0282

2142. ribonucleoside-diphosphate reductase (CDP), nuclear (RNDR3n_no_1_fwd)
   Reduced thioredoxin + CDP → H2O + Oxidized thioredoxin + dCDP  (nucleus)
   Genes: PAS_chr4_0284

2143. ribonucleoside-diphosphate reductase (CDP), nuclear (RNDR3n_no_2_fwd)
   Reduced thioredoxin + CDP → H2O + Oxidized thioredoxin + dCDP  (nucleus)
   Genes: PAS_chr4_0197 and PAS_chr1-1_0282

2144. ribonucleoside-diphosphate reductase (UDP), nuclear (RNDR4n_no_1_fwd)
   UDP + Reduced thioredoxin → H2O + Oxidized thioredoxin + dUDP  (nucleus)
   Genes: PAS_chr4_0284

2145. uridylate kinase (dUMP), nuclear (URIDK2rn_no_1_rvs)
   ADP + dUDP → ATP + dUMP  (nucleus)
   Genes: PAS_chr2-1_0543

2146. uridylate kinase (dUMP), nuclear (URIDK2rn_no_1_fwd)
   ATP + dUMP → ADP + dUDP  (nucleus)
   Genes: PAS_chr2-1_0543

2147. ribonucleoside-diphosphate reductase (UDP), nuclear (RNDR4n_no_2_fwd)
   UDP + Reduced thioredoxin → H2O + Oxidized thioredoxin + dUDP  (nucleus)
   Genes: PAS_chr4_0197 and PAS_chr1-1_0282

2148. ribosylnicotinamide kinase (RNMK_no_1_fwd)
   ATP + N-Ribosylnicotinamide → H+ + ADP + Nicotinamide D-ribonucleotide  (cytoplasm)
   Genes: PAS_chr2-2_0359

2149. nicotinamide-nucleotide adenylyltransferase (NMNAT_no_1_fwd)
   H+ + ATP + Nicotinamide D-ribonucleotide → Diphosphate + NAD+  (cytoplasm)
   Genes: PAS_chr1-4_0181

2150. thiamin diphosphatase, extracellular (THMDPe_no_1_fwd)
   2 H2O + Thiamine diphosphate → 2 Phosphate + H+ + Thiamine  (extracellular)
   Genes: PAS_chr2-1_0103

2151. thiamin phosphatase, extracellular (THMPe_no_1_fwd)
   H2O + Thiamin monophosphate → Phosphate + Thiamine  (extracellular)
   Genes: PAS_chr2-1_0103

2152. L-threonine deaminase, mitochondrial (THRD_Lm_no_1_fwd)
   L-Threonine → Ammonium + 2-Oxobutanoate  (mitochondrion)
   Genes: PAS_chr1-4_0243

2153. UMP kinase, nuclear (UMPKn_no_1_rvs)
   ADP + UDP → ATP + UMP  (nucleus)
   Genes: PAS_chr2-1_0543

2154. UMP kinase, nuclear (UMPKn_no_1_fwd)
   ATP + UMP → ADP + UDP  (nucleus)
   Genes: PAS_chr2-1_0543

2155. xylose reductase (XYLR_no_1_fwd)
   H+ + NADPH + D-Xylose → NADP + Xylitol  (cytoplasm)
   Genes: PAS_chr2-1_0573

2156. xylose reductase (XYLR_no_2_fwd)
   H+ + NADPH + D-Xylose → NADP + Xylitol  (cytoplasm)
   Genes: PAS_chr3_0744

2157. nucleoside-diphosphatase (UDP) (NDP7_no_1_fwd)
   H2O + UDP → H+ + Phosphate + UMP  (cytoplasm)
   Genes: PAS_chr1-1_0063

2158. NAD synthase (nh3), nuclear (NADS1n_no_1_fwd)
   ATP + Ammonium + Deamino-NAD+ → H+ + Diphosphate + AMP + NAD+  (nucleus)
   Genes: PAS_chr4_0233

2159. trans-pentaprenyltranstransferase, mitochondrial (PPTTm_no_1_fwd)
   Isopentenyl diphosphate + All trans Pentaprenyl diphosphate → Diphosphate + all-trans-Hexaprenyl diphosphate  (mitochondrion)
   Genes: PAS_chr4_0819

2160. Hydroxybenzoate octaprenyltransferase, mitochondrial (HBZOPT6m_no_1_fwd)
   4-Hydroxybenzoate + all-trans-Hexaprenyl diphosphate → Diphosphate + 3-Hexaprenyl-4-hydroxybenzoate  (mitochondrion)
   Genes: PAS_chr3_0291

2161. 3-Hexaprenyl-4,5-dihydroxybenzoate hydroxylase, mitochondrial (3OPHB5Hm_no_1_fwd)
   0.5 Oxygen + 3-Hexaprenyl-4-hydroxybenzoate → 3-Hexaprenyl-4,5-dihydroxybenzoate  (mitochondrion)
   Genes: PAS_chr2-2_0303

2162. S-adenosyl-L-methionine:3-hexaprenyl-4,5-dihydroxylate O-methyltransferase, mitochondrial (3DH5HPBMTm_no_1_fwd)
   S-Adenosyl-L-methionine + 3-Hexaprenyl-4,5-dihydroxybenzoate → H+ + S-Adenosyl-L-homocysteine + 3-Hexaprenyl-4-hydroxy-5-methoxybenzoate  (mitochondrion)
   Genes: PAS_chr3_0169

2163. S-Adenosyl-L-methionine:tRNA guanine N2-methyltransferase (TRNAALAMET_no_1_rvs)
   S-Adenosyl-L-homocysteine + tRNA containing N2-methylguanine → tRNA(Ala) + S-Adenosyl-L-methionine  (mitochondrion)
   Genes: PAS_chr2-1_0090

2164. S-Adenosyl-L-methionine:tRNA guanine N2-methyltransferase (TRNAALAMET_no_1_fwd)
   tRNA(Ala) + S-Adenosyl-L-methionine → S-Adenosyl-L-homocysteine + tRNA containing N2-methylguanine  (mitochondrion)
   Genes: PAS_chr2-1_0090

2165. S-Adenosyl-L-methionine:tRNA guanine N2-methyltransferase (TRNAGUAMETm_no_1_rvs)
   S-Adenosyl-L-homocysteine + tRNA containing N2-methylguanine → S-Adenosyl-L-methionine + tRNA guanine  (mitochondrion)
   Genes: PAS_chr2-1_0090

2166. S-Adenosyl-L-methionine:tRNA guanine N2-methyltransferase (TRNAGUAMETm_no_1_fwd)
   S-Adenosyl-L-methionine + tRNA guanine → S-Adenosyl-L-homocysteine + tRNA containing N2-methylguanine  (mitochondrion)
   Genes: PAS_chr2-1_0090

2167. 2-hexaprenyl-3-methyl-5-hydroxy-6-methoxy-1,4-benzoquinone methyltransferase, mitochondrial (2HMHMBQMTm_no_1_fwd)
   S-Adenosyl-L-methionine + 3-demethylubiquinol-6 → Ubiquinol-6 + S-Adenosyl-L-homocysteine  (mitochondrion)
   Genes: PAS_chr3_0169

2168. 2-hexaprenyl-6-methoxy-1,4-benzoquinone methyltransferase, mitochondrial (2HPMBQMTm_no_1_fwd)
   S-Adenosyl-L-methionine + 2-Hexaprenyl-6-methoxy-1,4-benzoquinone → H+ + S-Adenosyl-L-homocysteine + 2-Hexaprenyl-3-methyl-6-methoxy-1,4-benzoquinone  (mitochondrion)
   Genes: PAS_chr2-1_0615

2169. 2-hexaprenyl-3-methyl-6-methoxy-1,4-benzoquinone monooxygenase, mitochondrial (2HPMMBQMOm_no_1_fwd)
   H+ + Oxygen + 2 NADPH + 2-Hexaprenyl-3-methyl-6-methoxy-1,4-benzoquinone → H2O + 2 NADP + 3-demethylubiquinol-6  (mitochondrion)
   Genes: PAS_chr1-1_0169

2170. 2-hexaprenyl-3-methyl-6-methoxy-1,4-benzoquinone monooxygenase, mitochondrial (2HPMMBQMOm_no_2_fwd)
   H+ + Oxygen + 2 NADPH + 2-Hexaprenyl-3-methyl-6-methoxy-1,4-benzoquinone → H2O + 2 NADP + 3-demethylubiquinol-6  (mitochondrion)
   Genes: PAS_chr2-2_0303

2171. 2-hexaprenyl-6-methoxy-1,4-benzoquinone methyltransferase, mitochondrial (2HPMBQMTm_no_2_fwd)
   S-Adenosyl-L-methionine + 2-Hexaprenyl-6-methoxy-1,4-benzoquinone → H+ + S-Adenosyl-L-homocysteine + 2-Hexaprenyl-3-methyl-6-methoxy-1,4-benzoquinone  (mitochondrion)
   Genes: PAS_chr2-1_0763

2172. 2-hexaprenyl-6-methoxy-1,4-benzoquinone methyltransferase, mitochondrial (2HPMBQMTm_no_3_fwd)
   S-Adenosyl-L-methionine + 2-Hexaprenyl-6-methoxy-1,4-benzoquinone → H+ + S-Adenosyl-L-homocysteine + 2-Hexaprenyl-3-methyl-6-methoxy-1,4-benzoquinone  (mitochondrion)
   Genes: PAS_chr1-1_0169

2173. phospholipase B (phosphatidylinositol), yeast-specific (extracellular) (PLBP1I_PPe_no_1_fwd)
   2 H2O + phosphatidyl-1D-myo-inositol, yeast-specific → 2 H+ + 2 Average fatty acid + sn-Glycero-3-phospho-1-inositol  (extracellular)
   Genes: PAS_chr4_0153

2174. glucan 1,4-alpha-glucosidase, vacuole (GLCGSDv_no_1_fwd)
   H2O + Glycogen → D-Glucose  (vacuole)
   Genes: PAS_chr4_0579

2175. aldehyde dehydrogenase (2-methylbutanol, NAD), mitochondrial (ALCD22xim_no_1_fwd)
   H+ + NADH + 2-Methylbutanal → NAD+ + 2-methyl-1-butanol  (mitochondrion)
   Genes: PAS_chr2-1_0472

2176. aldehyde dehydrogenase (isobutyl alcohol, NAD), mitochondrial (ALCD23xim_no_1_fwd)
   H+ + NADH + 2-methylpropanal → NAD+ + Isobutyl alcohol  (mitochondrion)
   Genes: PAS_chr2-1_0472

2177. aldehyde dehydrogenase (isoamyl alcohol, NAD), mitochondrial (ALCD24xim_no_1_fwd)
   H+ + NADH + 3-Methylbutanal → NAD+ + Isoamyl alcohol  (mitochondrion)
   Genes: PAS_chr2-1_0472

2178. aldehyde dehydrogenase (2-phenylethanol, NAD), mitochondrial (ALCD25xim_no_1_fwd)
   H+ + NADH + Phenylacetaldehyde → NAD+ + 2-Phenylethanol  (mitochondrion)
   Genes: PAS_chr2-1_0472

2179. aldehyde dehydrogenase (tryptophol, NAD), mitochondrial (ALCD26xim_no_1_fwd)
   H+ + NADH + Indole-3-acetaldehyde → NAD+ + Indole-3-ethanol  (mitochondrion)
   Genes: PAS_chr2-1_0472

2180. CoA hydrolase (peroxisomal) (COAHLp_no_1_fwd)
   H2O + CoA → 2 H+ + Adenosine 3',5'-bisphosphate + Pantetheine 4'-phosphate  (peroxisome)
   Genes: PAS_chr3_0578

2181. phosphatidylinositol 4-kinase, nuclear, yeast-specifc (PIN4Kn_PP_no_1_fwd)
   ATP + phosphatidyl-1D-myo-inositol, yeast-specific → ADP + H+ + 1-Phosphatidyl-1D-myo-inositol 4-phosphate  (nucleus)
   Genes: PAS_chr1-4_0380

2182. sphingoid base-phosphate phosphatase (phytosphingosine 1-phosphate), endoplasmic reticulum (SBPP2er_no_1_fwd)
   H2O + Phytosphingosine 1-phosphate → Phosphate + Phytosphingosine  (endoplasmic reticulum)
   Genes: PAS_chr3_0597